Tryptophan metabolism in Thermodesulfatator indicus (strain DSM 15286 / JCM 11887 / CIR29812)
Subsystem of Path2Models BMID000000141076, a genome-scale metabolic model of Thermodesulfatator indicus (strain DSM 15286 / JCM 11887 / CIR29812). It holds 1 reaction.
The model assigns no subsystems; reactions are grouped by the KEGG pathway of their KEGG reaction, so a group may be only a fragment of its pathway. Arrows are two-way because the pipeline did not curate directions.

1. R04293
   H2O + quinolinate(2-) <-> cis,cis-2-amino-3-(3-oxoprop-1-enyl)but-2-enedioate  (intracellular)